KBase model GCF_000376545.2: Phenylalanine metabolism
Organism: Tritonibacter mobilis F1926
7 reactions and 10 genes.
The model file names no subsystems; reactions are grouped by the subsystem or pathway that their identifiers have in BiGG, VMH, KEGG or MetaCyc, so a group may be only a fragment of its pathway.

1. 2-phenylacetamide amidohydrolase, EC 3.5.1.4
   H2O + H+ + 2-Phenylacetamide ⇌ NH3 + PACT  (cytosol)
   Genes: K529_RS14795

2. Phenylacetate:CoA ligase, EC 6.2.1.30
   ATP + CoA + PACT → PPi + AMP + 2 H+ + Phenylacetyl-CoA  (cytosol)
   Genes: paaK

3. L-phenylalanine carboxy-lyase (phenylethylamine-forming), EC 4.1.1.28, 4.1.1.53
   L-Phenylalanine + H+ → CO2 + Phenethylamine  (cytosol)
   Genes: K529_RS17830

4. (S)-3-hydroxyacyl-CoA:NAD+ oxidoreductase, EC 1.1.1.157, 1.1.1.35
   NAD + 4 H+ + (3S)-3-Hydroxyadipyl-CoA ⇌ NADH + 3-Oxoadipyl-CoA  (cytosol)
   Genes: K529_RS02940 and K529_RS05765 and K529_RS01565

5. 2-oxopent-4-enoate hydratase, EC 4.2.1.80
   H2O + Oxopent-4-enoate → 4-Hydroxy-2-oxovalerate  (cytosol)
   Genes: K529_RS13590

6. L-Phenylalanine:2-oxoglutarate aminotransferase, EC 2.6.1.1, 2.6.1.5, 2.6.1.57
   2-Oxoglutarate + L-Phenylalanine ⇌ L-Glutamate + Phenylpyruvate  (cytosol)
   Genes: (K529_RS04165 and hisC) or K529_RS04165

7. Phenylpyruvate:oxygen oxidoreductase (hydroxylating,decarboxylating), EC 1.13.11.27
   O2 + Phenylpyruvate → CO2 + 2-Hydroxyphenylacetate  (cytosol)
   Genes: hppD

Genes: K529_RS14795, hppD, paaK, K529_RS17830, K529_RS02940, K529_RS05765, K529_RS01565, K529_RS13590, K529_RS04165, hisC